One subsystem of KBase model GCF_000265295.1, a genome-scale metabolic model of Sulfurospirillum barnesii SES-3: 16 reactions and 20 genes.
The model file names no subsystems; reactions are grouped by the subsystem or pathway that their identifiers have in BiGG, VMH, KEGG or MetaCyc, so a group may be only a fragment of its pathway.

reaction | equation | compartment | EC | gene rule | PMID
Succintate transport via proton symport (3 H) | Succinate [extracellular space] + 3 H+ [extracellular space] <-> Succinate [cytosol] + 3 H+ [cytosol] | several | - | SULBA_RS10790 | -
nonpolar-amino-acid-transporting ATPase | H2O [cytosol] + ATP [cytosol] + L-Leucine [extracellular space] -> ADP [cytosol] + Phosphate [cytosol] + H+ [cytosol] + L-Leucine [cytosol] | several | 3.6.3.22 | (SULBA_RS01850 and SULBA_RS02625) or (SULBA_RS01830 and SULBA_RS02605) or (SULBA_RS02615 and SULBA_RS01840) or (SULBA_RS02620 and SULBA_RS01845) or (SULBA_RS02610 and SULBA_RS01835) | -
arginine/ornithine antiporter | L-Arginine [extracellular space] + Ornithine [cytosol] <-> L-Arginine [cytosol] + Ornithine [extracellular space] | several | - | SULBA_RS01690 | -
nonpolar-amino-acid-transporting ATPase | H2O [cytosol] + ATP [cytosol] + L-Methionine [extracellular space] -> ADP [cytosol] + Phosphate [cytosol] + L-Methionine [cytosol] + H+ [cytosol] | several | 3.6.3.22 | SULBA_RS01965 and SULBA_RS01970 | -
spermidine transport via ABC system | H2O [cytosol] + ATP [cytosol] + Spermidine [extracellular space] -> ADP [cytosol] + Phosphate [cytosol] + H+ [cytosol] + Spermidine [cytosol] | several | 3.6.3.31 | SULBA_RS11765 | -
D-methionine transport via ABC system | H2O [cytosol] + ATP [cytosol] + D-Methionine [extracellular space] -> ADP [cytosol] + Phosphate [cytosol] + H+ [cytosol] + D-Methionine [cytosol] | several | 7.4.2.j | SULBA_RS01965 and SULBA_RS01970 | -
L-asparate transport via proton symport (3 H) | L-Aspartate [extracellular space] + 3 H+ [extracellular space] <-> L-Aspartate [cytosol] + 3 H+ [cytosol] | several | - | SULBA_RS10790 | -
putrescine transport via ABC system | H2O [cytosol] + ATP [cytosol] + Putrescine [extracellular space] -> ADP [cytosol] + Phosphate [cytosol] + H+ [cytosol] + Putrescine [cytosol] | several | 3.6.3.31 | SULBA_RS11765 | -
ATP phosphohydrolase (polar-amino-acid-importing) | H2O [cytosol] + ATP [cytosol] + L-Aspartate [extracellular space] -> ADP [cytosol] + Phosphate [cytosol] + L-Aspartate [cytosol] + H+ [cytosol] | several | 3.6.3.21 | SULBA_RS06340 and SULBA_RS06345 and SULBA_RS06335 | -
ATP phosphohydrolase (polar-amino-acid-importing) | H2O [cytosol] + ATP [cytosol] + L-Glutamate [extracellular space] -> ADP [cytosol] + Phosphate [cytosol] + L-Glutamate [cytosol] + H+ [cytosol] | several | 3.6.3.21 | SULBA_RS06340 and SULBA_RS06345 and SULBA_RS06335 | -
Glycine betaine transport via ABC system | H2O [cytosol] + ATP [cytosol] + BET [extracellular space] -> ADP [cytosol] + Phosphate [cytosol] + H+ [cytosol] + BET [cytosol] | several | 3.A.1.12.- | SULBA_RS00045 or SULBA_RS00055 | -
nonpolar-amino-acid-transporting ATPase | H2O [cytosol] + ATP [cytosol] + L-Proline [extracellular space] -> ADP [cytosol] + Phosphate [cytosol] + H+ [cytosol] + L-Proline [cytosol] | several | 3.6.3.22 | SULBA_RS00045 or SULBA_RS00055 | -
nonpolar-amino-acid-transporting ATPase | H2O [cytosol] + ATP [cytosol] + L-Isoleucine [extracellular space] -> ADP [cytosol] + Phosphate [cytosol] + H+ [cytosol] + L-Isoleucine [cytosol] | several | 3.6.3.22 | (SULBA_RS01850 and SULBA_RS02625) or (SULBA_RS01830 and SULBA_RS02605) or (SULBA_RS02615 and SULBA_RS01840) or (SULBA_RS01845 and SULBA_RS02620) or (SULBA_RS02610 and SULBA_RS01835) | -
nonpolar-amino-acid-transporting ATPase | H2O [cytosol] + ATP [cytosol] + L-Valine [extracellular space] -> ADP [cytosol] + Phosphate [cytosol] + H+ [cytosol] + L-Valine [cytosol] | several | 3.6.3.22 | (SULBA_RS01850 and SULBA_RS02625) or (SULBA_RS01830 and SULBA_RS02605) or (SULBA_RS02615 and SULBA_RS01840) or (SULBA_RS01845 and SULBA_RS02620) or (SULBA_RS02610 and SULBA_RS01835) | -
D-glucose transport via PEP:Pyr PTS | D-Glucose [extracellular space] + Phosphoenolpyruvate [cytosol] -> Pyruvate [cytosol] + D-glucose-6-phosphate [cytosol] | several | - | - | -
manganese transport in via proton symport | Mn2+ [extracellular space] + H+ [extracellular space] -> Mn2+ [cytosol] + H+ [cytosol] | several | 2.A.55.-.- | - | -

Subsystem: Transport, Inner Membrane